A KEGG organism pathway
Organism: Listeria monocytogenes 6179 (serotype 1/2a) (Prokaryotes > Bacteria > Bacilli > Listeria)
The steps and any description are KEGG's general ones. This genome's genes are matched to them by orthology.

## Reaction sequence 1 (genes listed for only part of it)
(1) D-Fructose 6-phosphate <=> D-Mannose 6-phosphate. D-Mannose 6-phosphate <=> D-Fructose 6-phosphate (R00772, EC 5.3.1.8). Catalysed by mannose-6-phosphate isomerase: manA (LM6179_02885).
(2) D-Mannose 6-phosphate <=> D-Mannose 1-phosphate (R01818, EC 5.4.2.8). Catalysed by phosphomannomutase: LM6179_01177.
(3) D-Mannose 1-phosphate => GDP-mannose. Reaction R00885. No gene is listed for this step.

## Further reactions
- D-Fructose => D-Fructose 6-phosphate. ATP + D-Fructose <=> ADP + D-Fructose 6-phosphate (R00760, EC 2.7.1.4). Catalysed by fructokinase: LM6179_01127.
- D-Fructose 6-phosphate => D-Fructose 1,6-bisphosphate. ATP + D-Fructose 6-phosphate <=> ADP + D-Fructose 1,6-bisphosphate (R00756, EC 2.7.1.11). Catalysed by 6-phosphofructokinase 1: pfkA (LM6179_02322).
- D-Fructose 1,6-bisphosphate => D-Fructose 6-phosphate. D-Fructose 1,6-bisphosphate + H2O <=> D-Fructose 6-phosphate + Orthophosphate (R00762, EC 3.1.3.11). Catalysed by fructose-1,6-bisphosphatase III: LM6179_01142.
- D-Fructose 1,6-bisphosphate <=> D-Glyceraldehyde 3-phosphate. D-Fructose 1,6-bisphosphate <=> Glycerone phosphate + D-Glyceraldehyde 3-phosphate (R01068, EC 4.1.2.13). Catalysed by fructose-bisphosphate aldolase, class II: LM6179_00659, LM6179_02909, LM6179_02910.
- D-Glyceraldehyde 3-phosphate <=> Glycerone phosphate (R01015, EC 5.3.1.1). Catalysed by triosephosphate isomerase (TIM): LM6179_00646, tpiA (LM6179_01815).
- D-Fructose 1-phosphate <=> Glycerone phosphate + D-Glyceraldehyde (R02568, EC 4.1.2.13). Catalysed by fructose-bisphosphate aldolase, class II: LM6179_00659, LM6179_02909, LM6179_02910.
- D-Fructose 1-phosphate => D-Fructose 1,6-bisphosphate. ATP + D-Fructose 1-phosphate <=> ADP + D-Fructose 1,6-bisphosphate (R13203, EC 2.7.1.56). Catalysed by 1-phosphofructokinase: LM6179_02866, pfkB (LM6179_03053).
- D-Fructose => D-Fructose 1-phosphate. Protein N(pi)-phospho-L-histidine + D-Fructose <=> Protein histidine + D-Fructose 1-phosphate (R03232, EC 2.7.1.202). Catalysed by fructose PTS system EIIA component: LM6179_00657, LM6179_00701, LM6179_00727, LM6179_00938, LM6179_02913; fructose PTS system EIIB component: LM6179_00702, LM6179_00728, LM6179_02912; fructose PTS system EIIBC or EIIC component: LM6179_00147, LM6179_00658, LM6179_00703, LM6179_00729, LM6179_02911, LM6179_03052.
- D-Mannose => D-Mannose 6-phosphate. Protein N(pi)-phospho-L-histidine + D-Mannose <=> Protein histidine + D-Mannose 6-phosphate (R02630, EC 2.7.1.191). Catalysed by mannose PTS system EIIA component: LM6179_00300, LM6179_01096, LM6179_02766; mannose PTS system EIIAB component: LM6179_00390; mannose PTS system EIIC component: LM6179_00302, LM6179_00391, LM6179_01094; mannose PTS system EIID component: LM6179_00303, LM6179_00392, LM6179_01093.
- L-Rhamnose <=> L-Rhamnulose (R02437, EC 5.3.1.14). Catalysed by L-rhamnose isomerase: rhaA (LM6179_00268).
- L-Rhamnulose => L-Rhamnulose 1-phosphate. ATP + L-Rhamnulose <=> ADP + L-Rhamnulose 1-phosphate (R03014, EC 2.7.1.5). Catalysed by rhamnulokinase: rhaB (LM6179_00269).
- L-Rhamnulose 1-phosphate => (S)-Lactaldehyde + Glycerone phosphate. L-Rhamnulose 1-phosphate <=> Glycerone phosphate + (S)-Lactaldehyde (R02263, EC 4.1.2.19). Catalysed by rhamnulose-1-phosphate aldolase: rhaD (LM6179_00267).
- D-Sorbitol <=> D-Fructose. D-Sorbitol + NAD+ <=> D-Fructose + NADH + H+ (R00875, EC 1.1.1.14). Catalysed by L-iditol 2-dehydrogenase: LM6179_00076, LM6179_00077, LM6179_00803.
- D-Sorbitol => Sorbitol 6-phosphate. Protein N(pi)-phospho-L-histidine + D-Sorbitol <=> Protein histidine + Sorbitol 6-phosphate (R05820, EC 2.7.1.198). Catalysed by glucitol/sorbitol PTS system EIIA component: LM6179_00847; glucitol/sorbitol PTS system EIIB component: LM6179_00848; glucitol/sorbitol PTS system EIIC component: LM6179_00849.
- L-Fuculose 1-phosphate => (S)-Lactaldehyde + Glycerone phosphate. L-Fuculose 1-phosphate <=> Glycerone phosphate + (S)-Lactaldehyde (R02262, EC 4.1.2.17). Catalysed by L-fuculose-phosphate aldolase: LM6179_02865.
- D-Allose 6-phosphate <=> D-Allulose 6-phosphate (R09030, EC 5.3.1.6). Catalysed by ribose 5-phosphate isomerase B: rpiB (LM6179_00074), rpiB (LM6179_00087), rpiB (LM6179_00645), rpiB (LM6179_00795), rpiB (LM6179_01048).
- Mannitol => D-Mannitol 1-phosphate. Protein N(pi)-phospho-L-histidine + Mannitol <=> Protein histidine + D-Mannitol 1-phosphate (R02704, EC 2.7.1.197). Catalysed by mannitol PTS system EIIA component: LM6179_00218; mannitol PTS system EIICBA or EIICB component: LM6179_00220.

Name of this pathway: Fructose and mannose metabolism - Listeria monocytogenes 6179 (serotype 1/2a)
KEGG pathway lmoq00051
Class: Metabolism > Carbohydrate metabolism
